Polyketide sugar unit biosynthesis in an organism or community that the file does not name
Subsystem of iATCC19606 (hzauzqy/Exogenous-Nutrients), a genome-scale metabolic model of an organism or community that the file does not name. It holds 4 reactions.

1. dTTP:alpha-D-glucose-1-phosphate thymidylyltransferase, EC 2.7.7.24
   D-Glucose 1-phosphate + dTTP → dTDP-glucose + Diphosphate  (cytoplasm)

2. dTDPglucose 4,6-hydro-lyase, EC 4.2.1.46
   dTDP-glucose → dTDP-4-oxo-6-deoxy-D-glucose + H2O  (cytoplasm)

3. dTDP-4-dehydro-6-deoxy-alpha-D-glucose 3,5-epimerase, EC 5.1.3.13
   dTDP-4-oxo-6-deoxy-D-glucose → dTDP-4-dehydro-beta-L-rhamnose  (cytoplasm)

4. dTDP-beta-L-rhamnose:NADP+ 4-oxidoreductase, EC 1.1.1.133
   NADPH + dTDP-4-dehydro-beta-L-rhamnose + H+ → dTDP-L-rhamnose + NADP+  (cytoplasm)